A KEGG organism pathway
Organism: Neisseria meningitidis FAM18 (serogroup C) (Prokaryotes > Bacteria > Betaproteobacteria > Neisseria)
Projected from a reference pathway through KEGG orthologs, so not all of it need apply to this organism.

Reaction sequence 1
1) D-Fructose 6-phosphate => D-Glucosamine 6-phosphate. L-Glutamine + D-Fructose 6-phosphate <=> L-Glutamate + D-Glucosamine 6-phosphate (R00768, EC 2.6.1.16). Catalysed by glutamine---fructose-6-phosphate transaminase (isomerizing): glmS (NMC0008).
2) D-Glucosamine 6-phosphate => alpha-D-Glucosamine 1-phosphate. alpha-D-Glucosamine 1-phosphate <=> D-Glucosamine 6-phosphate (R02060, EC 5.4.2.10). Catalysed by phosphoglucosamine mutase: NMC1608.
3) alpha-D-Glucosamine 1-phosphate => N-Acetyl-alpha-D-glucosamine 1-phosphate. Acetyl-CoA + alpha-D-Glucosamine 1-phosphate <=> CoA + N-Acetyl-alpha-D-glucosamine 1-phosphate (R05332, EC 2.3.1.157). Catalysed by bifunctional UDP-N-acetylglucosamine pyrophosphorylase / glucosamine-1-phosphate N-acetyltransferase: glmU (NMC0015).
4) N-Acetyl-alpha-D-glucosamine 1-phosphate => UDP-N-acetyl-alpha-D-glucosamine. UTP + N-Acetyl-alpha-D-glucosamine 1-phosphate <=> Diphosphate + UDP-N-acetyl-alpha-D-glucosamine (R00416, EC 2.7.7.23). Catalysed by bifunctional UDP-N-acetylglucosamine pyrophosphorylase / glucosamine-1-phosphate N-acetyltransferase: glmU.
5) UDP-N-acetyl-alpha-D-glucosamine => UDP-N-acetyl-3-(1-carboxyvinyl)-D-glucosamine. Phosphoenolpyruvate + UDP-N-acetyl-alpha-D-glucosamine <=> UDP-N-acetyl-3-(1-carboxyvinyl)-D-glucosamine + Orthophosphate (R00660, EC 2.5.1.7). Catalysed by UDP-N-acetylglucosamine 1-carboxyvinyltransferase: murA (NMC2149).
6) UDP-N-acetyl-3-(1-carboxyvinyl)-D-glucosamine => UDP-N-acetylmuramate. UDP-N-acetylmuramate + NAD+ <=> UDP-N-acetyl-3-(1-carboxyvinyl)-D-glucosamine + NADH + H+ (R03191, EC 1.3.1.98). Catalysed by UDP-N-acetylmuramate dehydrogenase: murB (NMC0762). Alternatively: UDP-N-acetylmuramate + NADP+ <=> UDP-N-acetyl-3-(1-carboxyvinyl)-D-glucosamine + NADPH + H+ (R03192, EC 1.3.1.98). Catalysed by UDP-N-acetylmuramate dehydrogenase: murB.

Reaction sequence 2
1) Sedoheptulose 7-phosphate <=> D-glycero-beta-D-manno-Heptose 7-phosphate (R05645, EC 5.3.1.28). Catalysed by D-sedoheptulose 7-phosphate isomerase: lpcA (NMC2070).
2) D-glycero-beta-D-manno-Heptose 7-phosphate => D-glycero-beta-D-manno-Heptose 1,7-bisphosphate. ATP + D-glycero-beta-D-manno-Heptose 7-phosphate <=> ADP + D-glycero-beta-D-manno-Heptose 1,7-bisphosphate (R05646, EC 2.7.1.167). Catalysed by D-glycero-beta-D-manno-heptose-7-phosphate kinase: rfaE (NMC0769).
3) D-glycero-beta-D-manno-Heptose 1,7-bisphosphate => D-glycero-beta-D-manno-Heptose 1-phosphate. D-glycero-beta-D-manno-Heptose 1,7-bisphosphate + H2O <=> D-glycero-beta-D-manno-Heptose 1-phosphate + Orthophosphate (R05647, EC 3.1.3.82). Catalysed by D-glycero-D-manno-heptose 1,7-bisphosphate phosphatase: NMC2014.
4) D-glycero-beta-D-manno-Heptose 1-phosphate => ADP-D-glycero-beta-D-manno-heptose. ATP + D-glycero-beta-D-manno-Heptose 1-phosphate <=> Diphosphate + ADP-D-glycero-beta-D-manno-heptose (R05644, EC 2.7.7.70). Catalysed by D-glycero-beta-D-manno-heptose 1-phosphate adenylyltransferase: NMC2055.
5) ADP-D-glycero-beta-D-manno-heptose <=> ADP-L-glycero-beta-D-manno-heptose (R05176, EC 5.1.3.20). Catalysed by ADP-L-glycero-D-manno-heptose 6-epimerase: rfaD (NMC0773).

Reaction sequence 3
1) D-Ribulose 5-phosphate => D-Arabinose 5-phosphate. D-Arabinose 5-phosphate <=> D-Ribulose 5-phosphate (R01530, EC 5.3.1.13). Catalysed by arabinose-5-phosphate isomerase: NMC1816.
2) D-Arabinose 5-phosphate => 3-Deoxy-D-manno-octulosonate 8-phosphate. 3-Deoxy-D-manno-octulosonate 8-phosphate + Orthophosphate <=> Phosphoenolpyruvate + D-Arabinose 5-phosphate + H2O (R03254, EC 2.5.1.55). Catalysed by 2-dehydro-3-deoxyphosphooctonate aldolase (KDO 8-P synthase): kdsA (NMC1218).
3) 3-Deoxy-D-manno-octulosonate 8-phosphate => 3-Deoxy-D-manno-octulosonate. 3-Deoxy-D-manno-octulosonate 8-phosphate + H2O <=> 3-Deoxy-D-manno-octulosonate + Orthophosphate (R03350, EC 3.1.3.45). Catalysed by 3-deoxy-D-manno-octulosonate 8-phosphate phosphatase (KDO 8-P phosphatase): NMC1815.
4) 3-Deoxy-D-manno-octulosonate => CMP-3-deoxy-D-manno-octulosonate. CTP + 3-Deoxy-D-manno-octulosonate <=> Diphosphate + CMP-3-deoxy-D-manno-octulosonate (R03351, EC 2.7.7.38). Catalysed by 3-deoxy-manno-octulosonate cytidylyltransferase (CMP-KDO synthetase): kdsB (NMC0624).

Reaction sequence 4
1) D-Glucose 1-phosphate => dTDP-glucose. dTTP + D-Glucose 1-phosphate <=> Diphosphate + dTDP-glucose (R02328, EC 2.7.7.24). Catalysed by glucose-1-phosphate thymidylyltransferase: rfbA (NMC0046), rfbA2 (NMC0064).
2) dTDP-glucose => dTDP-4-oxo-6-deoxy-D-glucose. dTDP-glucose <=> dTDP-4-oxo-6-deoxy-D-glucose + H2O (R06513, EC 4.2.1.46). Catalysed by dTDP-glucose 4,6-dehydratase: rfbB (NMC0047), rfbB2 (NMC0063).
3) dTDP-4-oxo-6-deoxy-D-glucose <=> dTDP-4-dehydro-beta-L-rhamnose (R06514, EC 5.1.3.13). Catalysed by dTDP-4-dehydrorhamnose 3,5-epimerase: rfbC (NMC0045), rfbC2 (NMC0065).
4) dTDP-4-dehydro-beta-L-rhamnose => dTDP-L-rhamnose. dTDP-L-rhamnose + NADP+ <=> dTDP-4-dehydro-beta-L-rhamnose + NADPH + H+ (R02777, EC 1.1.1.133). Catalysed by dTDP-4-dehydrorhamnose reductase: rfbD (NMC0708).

Reaction sequence 5
1) 1,6-Anhydro-N-acetyl-beta-muramate => N-Acetylmuramic acid 6-phosphate. ATP + 1,6-Anhydro-N-acetyl-beta-muramate + H2O <=> ADP + N-Acetylmuramic acid 6-phosphate (R12755, EC 2.7.1.170). Catalysed by anhydro-N-acetylmuramic acid kinase: NMC1788.
2) N-Acetylmuramic acid 6-phosphate => N-Acetylmuramate. N-Acetylmuramic acid 6-phosphate + H2O <=> N-Acetylmuramate + Orthophosphate (R11785, EC 3.1.3.105). Catalysed by N-acetyl-D-muramate 6-phosphate phosphatase: NMC0563.
3) N-Acetylmuramate => N-Acetylmuramic acid alpha-1-phosphate. N-Acetylmuramate + ATP <=> N-Acetylmuramic acid alpha-1-phosphate + ADP (R11024, EC 2.7.1.221). Catalysed by N-acetylmuramate 1-kinase: NMC0274.
4) N-Acetylmuramic acid alpha-1-phosphate => UDP-N-acetylmuramate. N-Acetylmuramic acid alpha-1-phosphate + UTP <=> UDP-N-acetylmuramate + Diphosphate (R11025, EC 2.7.7.99). Catalysed by N-acetyl-alpha-D-muramate 1-phosphate uridylyltransferase: NMC0376.

Reaction sequence 6
1) alpha-D-Glucose => alpha-D-Glucose 6-phosphate. ATP + alpha-D-Glucose <=> ADP + alpha-D-Glucose 6-phosphate (R01786, EC 2.7.1.2). Catalysed by glucokinase: glk (NMC1329).
2) alpha-D-Glucose 6-phosphate => D-Glucose 1-phosphate. D-Glucose 1-phosphate <=> alpha-D-Glucose 6-phosphate (R00959, EC 5.4.2.2). Catalysed by phosphomannomutase / phosphoglucomutase: pgm (NMC0743).
3) D-Glucose 1-phosphate => UDP-glucose. UTP + D-Glucose 1-phosphate <=> Diphosphate + UDP-glucose (R00289, EC 2.7.7.9). Catalysed by UTP--glucose-1-phosphate uridylyltransferase: galU (NMC0581).

Reaction sequence 7
1) UDP-N-acetyl-alpha-D-glucosamine => N-Acetyl-D-mannosamine. UDP-N-acetyl-alpha-D-glucosamine + H2O <=> N-Acetyl-D-mannosamine + UDP (R00414, EC 3.2.1.183). Catalysed by UDP-N-acetylglucosamine 2-epimerase (hydrolysing): sacA (NMC0054).
2) N-Acetyl-D-mannosamine => N-Acetylneuraminate. N-Acetylneuraminate + Orthophosphate <=> N-Acetyl-D-mannosamine + Phosphoenolpyruvate + H2O (R01804, EC 2.5.1.56). Catalysed by N-acetylneuraminate synthase: siaC (NMC0052).
3) N-Acetylneuraminate <=> CMP-N-acetylneuraminate. CTP + N-Acetylneuraminate <=> Diphosphate + CMP-N-acetylneuraminate (R01117, EC 2.7.7.43). Catalysed by N-acylneuraminate cytidylyltransferase: siaB (NMC0053).

Reaction sequence 8 (genes listed for only part of it)
1) Sedoheptulose 7-phosphate <=> D-glycero-alpha-D-manno-Heptose 7-phosphate (R09769, EC 5.3.1.28). Catalysed by D-sedoheptulose 7-phosphate isomerase: lpcA.
2) D-glycero-alpha-D-manno-Heptose 7-phosphate => D-glycero-alpha-D-manno-Heptose 1,7-bisphosphate. Reaction R09770. No gene is listed for this step.
3) D-glycero-alpha-D-manno-Heptose 1,7-bisphosphate => D-glycero-alpha-D-manno-Heptose 1-phosphate. D-glycero-alpha-D-manno-Heptose 1,7-bisphosphate + H2O <=> D-glycero-alpha-D-manno-Heptose 1-phosphate + Orthophosphate (R09771, EC 3.1.3.83). Catalysed by D-glycero-D-manno-heptose 1,7-bisphosphate phosphatase: NMC2014.
4) D-glycero-alpha-D-manno-Heptose 1-phosphate => GDP-D-glycero-alpha-D-manno-heptose. Reaction R09772. No gene is listed for this step.

Further reactions
  UDP-N-acetyl-alpha-D-glucosamine => UDP-2-acetamido-4-dehydro-2,6-dideoxyglucose. UDP-N-acetyl-alpha-D-glucosamine <=> UDP-2-acetamido-4-dehydro-2,6-dideoxyglucose + H2O (R10266, EC 4.2.1.135). Catalysed by UDP-N-acetylglucosamine 4,6-dehydratase: pglD (NMC0396).
  N-Acetyl-D-mannosamine 6-phosphate => N-Acetylneuraminate 9-phosphate. N-Acetylneuraminate 9-phosphate + Orthophosphate <=> N-Acetyl-D-mannosamine 6-phosphate + Phosphoenolpyruvate + H2O (R04435, EC 2.5.1.56). Catalysed by N-acetylneuraminate synthase: siaC.
  CDP-4-dehydro-6-deoxy-D-glucose => CDP-4-dehydro-3,6-dideoxy-D-glucose. CDP-4-dehydro-3,6-dideoxy-D-glucose + NAD+ + H2O <=> CDP-4-dehydro-6-deoxy-D-glucose + NADH + H+ (R03391, EC 1.17.1.1). Catalysed by CDP-4-dehydro-6-deoxyglucose reductase, E3: NMC1294.
  CDP-4-dehydro-6-deoxy-D-glucose => CDP-4-dehydro-3,6-dideoxy-D-glucose. CDP-4-dehydro-3,6-dideoxy-D-glucose + NADP+ + H2O <=> CDP-4-dehydro-6-deoxy-D-glucose + NADPH + H+ (R03392, EC 1.17.1.1). Catalysed by CDP-4-dehydro-6-deoxyglucose reductase, E3: NMC1294.
  D-Mannose 6-phosphate <=> D-Mannose 1-phosphate (R01818, EC 5.4.2.8). Catalysed by phosphomannomutase / phosphoglucomutase: pgm.
  dTDP-4-amino-4,6-dideoxy-D-glucose => dTDP-4-acetamido-4,6-dideoxy-D-glucose. Acetyl-CoA + dTDP-4-amino-4,6-dideoxy-D-glucose <=> CoA + dTDP-4-acetamido-4,6-dideoxy-D-glucose (R10174, EC 2.3.1.209). Catalysed by dTDP-4-amino-4,6-dideoxy-D-glucose acyltransferase: NMC2013.
  UDP-glucose <=> UDP-alpha-D-galactose (R00291, EC 5.1.3.2). Catalysed by UDP-glucose 4-epimerase: galE (NMC0048).
  alpha-D-Glucose 6-phosphate <=> D-Fructose 6-phosphate (R13199, EC 5.3.1.9). Catalysed by glucose-6-phosphate isomerase: pgi1 (NMC1326), pgi2 (NMC1837).
  N-Acetyl-D-glucosamine => N-Acetyl-alpha-D-glucosamine 1-phosphate. N-Acetyl-D-glucosamine + ATP <=> N-Acetyl-alpha-D-glucosamine 1-phosphate + ADP (R08968, EC 2.7.1.162, 2.7.1.-). Catalysed by N-acetylmuramate 1-kinase: NMC0274.

This pathway is Biosynthesis of nucleotide sugars - Neisseria meningitidis FAM18 (serogroup C).
KEGG pathway nmc01250
Class: Pathway map

Modules complete in this genome
  CMP-KDO biosynthesis, ribulose-5P => CMP-KDO (M00063)
  ADP-LDmanHep biosynthesis, sedoheptulose-7P => ADP-LDmanHep (M00064)
  UDP-Glc biosynthesis, Glc => UDP-Glc (M00549)
  dTDP-L-Rha biosynthesis, Glc-1P => dTDP-L-Rha (M00793)
  CMP-Neu5Ac biosynthesis, bacteria, UDP-GlcNAc => CMP-Neu5Ac (M00922)
  UDP-GlcNAc biosynthesis, prokaryotes, Fru-6P => UDP-GlcNAc (M00909)
  UDP-MurNAc biosynthesis, Fru-6P => UDP-MurNAc (M00995)
  UDP-MurNAc biosynthesis, anhMurNAc => UDP-MurNAc (M00996)
